Path2Models BMID000000141452: Primary bile acid biosynthesis
Organism: Desulfovibrio salexigens (strain ATCC 14822 / DSM 2638 / NCIB 8403 / VKM B-1763)
2 reactions and 2 genes.
The model assigns no subsystems; reactions are grouped by the KEGG pathway of their KEGG reaction, so a group may be only a fragment of its pathway. Arrows are two-way because the pipeline did not curate directions.

1. Glycocholate amidohydrolase, EC 3.5.1.24
   glycocholate + H2O ⇌ glycine + cholate  (intracellular)
   Genes: Desal_0728 or MetaCyc_GHES_738_MONOMER

2. Taurocholate amidohydrolase, EC 3.5.1.24
   H2O + Taurocholate ⇌ taurine + cholate  (intracellular)
   Genes: Desal_0728